A KEGG organism pathway
Organism: Bordetella pertussis CS (Prokaryotes > Bacteria > Betaproteobacteria > Bordetella)
Genes are placed on KEGG's reference pathway by orthology. The organism may not use every step.

Reactions:
  Formate => CO2. Formate + NAD+ <=> H+ + CO2 + NADH (R00519, EC 1.17.1.9). Catalysed by formate dehydrogenase: BPTD_1495; formate dehydrogenase major subunit: fdhA (BPTD_1455); formate dehydrogenase subunit gamma: fdhC (BPTD_1458).
  S-(Hydroxymethyl)glutathione => S-Formylglutathione. S-(Hydroxymethyl)glutathione + NAD+ <=> S-Formylglutathione + NADH + H+ (R06983, EC 1.1.1.284). Catalysed by S-(hydroxymethyl)glutathione dehydrogenase / alcohol dehydrogenase: adhI (BPTD_3696).
  S-Formylglutathione => Formate. S-Formylglutathione + H2O <=> Formate + Glutathione (R00527, EC 3.1.2.12). Catalysed by S-formylglutathione hydrolase: BPTD_3695.

The pathway described above: Methane metabolism - Bordetella pertussis CS
KEGG pathway bpc00680
Class: Metabolism > Energy metabolism

Modules complete in this genome:
  Serine biosynthesis, glycerate-3P => serine (M00020)
